One subsystem of Helicobacter_pylori_26695_GCF_000307795.1 (wupeng1998/PEAR), a genome-scale metabolic model of Helicobacter pylori 26695: 19 reactions and 12 genes.
The model file names no subsystems; reactions are grouped by the subsystem or pathway that their identifiers have in BiGG, VMH, KEGG or MetaCyc, so a group may be only a fragment of its pathway.

reaction | equation | compartment | EC | gene rule | PMID
Acetyl-CoA acyltransferase (hexadecanoyl-CoA), (r) | 3-Oxooctadecanoyl-CoA + CoA <-> Acetyl-CoA + Palmitoyl-CoA (n-C16:0CoA) | cytosol | 2.3.1.16 | WP_001006979.1 | -
Acetyl-CoA C-acyltransferase (butanoyl-CoA) (r) | Acetyl-CoA + Butanoyl-CoA <-> 3-Oxohexanoyl-CoA + CoA | cytosol | 2.3.1.16, 2.3.1.9 | WP_001006979.1 | -
Acetyl-CoA C-acyltransferase (hexanoyl-CoA) (r) | Acetyl-CoA + Hexanoyl-CoA (n-C6:0CoA) <-> 3-Oxooctanoyl-CoA + CoA | cytosol | 2.3.1.16, 2.3.1.9 | WP_001006979.1 | -
Acetyl-CoA C-acyltransferase (octanoyl-CoA) (r) | Acetyl-CoA + Octanoyl-CoA (n-C8:0CoA) <-> 3-Oxodecanoyl-CoA + CoA | cytosol | 2.3.1.16, 2.3.1.9 | WP_001006979.1 | -
Acetyl-CoA C-acyltransferase (decanoyl-CoA) (r) | Acetyl-CoA + Decanoyl-CoA (n-C10:0CoA) <-> 3-Oxododecanoyl-CoA + CoA | cytosol | 2.3.1.16, 2.3.1.9 | WP_001006979.1 | -
Acetyl-CoA ACP transacylase | Acyl carrier protein + Acetyl-CoA <-> Acetyl-ACP + CoA | cytosol | 2.3.1.-, 2.3.1.179, 2.3.1.180, 2.3.1.38, 2.3.1.41, 2.3.1.85, 2.3.1.86 | WP_000397786.1 and WP_001252848.1 | -
Beta-ketoacyl-ACP synthase | Acetyl-ACP + H+ + Malonyl-[acyl-carrier protein] -> Acyl carrier protein + Acetoacetyl-ACP + CO2 | cytosol | 2.3.1.-, 2.3.1.179, 2.3.1.180, 2.3.1.41, 2.3.1.85, 2.3.1.86 | WP_000397786.1 and WP_001252848.1 | -
Malonyl-CoA-ACP transacylase | Acyl carrier protein + Malonyl CoA <-> CoA + Malonyl-[acyl-carrier protein] | cytosol | 2.3.1.-, 2.3.1.0, 2.3.1.39, 2.3.1.85, 2.3.1.86 | WP_001163100.1 or WP_001199067.1 | -
Malonyl-ACP decarboxylase | H+ + Malonyl-[acyl-carrier protein] -> Acetyl-ACP + CO2 | cytosol | 2.3.1.41, 4.1.1.87 | WP_000397786.1 and WP_001252848.1 | -
3-hydroxy-myristoyl-ACP synthesis | Dodecanoyl-ACP (n-C12:0ACP) + 2 H+ + Malonyl-[acyl-carrier protein] + NADPH -> (R)-3-Hydroxytetradecanoyl-[acyl-carrier protein] + Acyl carrier protein + CO2 + NADP+ | cytosol | - | WP_000397786.1 and WP_001252848.1 | -
Fatty acid biosynthesis (n-C16:0) | Acetoacetyl-ACP + 20 H+ + 6 Malonyl-[acyl-carrier protein] + 14 NADPH -> 6 Acyl carrier protein + 6 CO2 + 7 H2O + 14 NADP+ + Palmitoyl-ACP (n-C16:0ACP) | cytosol | - | WP_000438056.1 and WP_000506216.1 and WP_001160833.1 and WP_001252848.1 | -
Beta-ketoacyl-ACP synthase (2) | Acetyl-CoA + H+ + Malonyl-[acyl-carrier protein] -> Acetoacetyl-ACP + CO2 + CoA | cytosol | 2.3.1.180 | WP_000397786.1 and WP_001252848.1 | -
Fatty acid biosynthesis (n-C14:0) | Acetoacetyl-ACP + 17 H+ + 5 Malonyl-[acyl-carrier protein] + 12 NADPH -> 5 Acyl carrier protein + 5 CO2 + 6 H2O + Myristoyl-ACP (n-C14:0ACP) + 12 NADP+ | cytosol | - | WP_000438056.1 and WP_000506216.1 and WP_001160833.1 and WP_001252848.1 | -
Fatty acid biosynthesis (n-C18:1) | Acetoacetyl-ACP + 22 H+ + 7 Malonyl-[acyl-carrier protein] + 15 NADPH -> 7 Acyl carrier protein + 7 CO2 + 8 H2O + 15 NADP+ + Cis-octadec-11-enoyl-[acyl-carrier protein] (n-C18:1) | cytosol | - | WP_000438056.1 and WP_000506216.1 and WP_001160833.1 and WP_001252848.1 | -
Acetyl-CoA C-acyltransferase (3-oxovaleryl-CoA) | Acetyl-CoA + Propanoyl-CoA <-> 3-Ocopentanoyl-CoA + CoA | cytosol | - | WP_001006979.1 | -
Acetyl-CoA C-acetyltransferase | 2 Acetyl-CoA <-> Acetoacetyl-CoA + CoA | cytosol | 2.3.1.16, 2.3.1.9 | WP_001006979.1 | -
Acetyl-CoA C-acyltransferase (dodecanoyl-CoA) (r) | Acetyl-CoA + Dodecanoyl-CoA (n-C12:0CoA) <-> 3-Oxotetradecanoyl-CoA + CoA | cytosol | 2.3.1.16, 2.3.1.9 | WP_001006979.1 | -
Acetyl-CoA C-acyltransferase (tetradecanoyl-CoA) (r) | Acetyl-CoA + Tetradecanoyl-CoA (n-C14:0CoA) <-> 3-Oxohexadecanoyl-CoA + CoA | cytosol | 2.3.1.155, 2.3.1.16, 2.3.1.9 | WP_001006979.1 | -
Acetyl-CoA carboxylase | Acetyl-CoA + ATP + Bicarbonate -> ADP + H+ + Malonyl CoA + Phosphate | cytosol | 2.1.3.15, 6.3.4.14, 6.4.1.2 | (WP_000312027.1 and WP_000505053.1 and WP_001053815.1 and WP_015056041.1) or (WP_000312027.1 and WP_015056041.1) | -

Subsystem: Membrane Lipid Metabolism